Purine and Pyrimidine Biosynthesis in an organism or community that the file does not name
Subsystem of minimal_trustworthy_baseline_v1_glucose_corrected_TH (nk17111025-hub/ATCC23270-GEM), a genome-scale metabolic model of an organism or community that the file does not name. It holds 15 reactions.
The model file names no subsystems; reactions are grouped by the subsystem or pathway that their identifiers have in BiGG, VMH, KEGG or MetaCyc, so a group may be only a fragment of its pathway.

1. IMP dehydrogenase (IMPD), EC 1.1.1.205
   H2O + NAD + IMP -> H+ + NADH + XMP  (cytoplasm)

2. GMP synthase (GMPS2), EC 6.3.5.2
   H2O + ATP + L-Glutamine + XMP -> 2 H+ + L-Glutamate + Pyrophosphate + AMP + GMP  (cytoplasm)

3. CTP synthase (glutamine) (CTPS2), EC 6.3.4.2
   H2O + ATP + L-Glutamine + UTP <-> 2 H+ + L-Glutamate + Orthophosphate + ADP + CTP  (cytoplasm)

4. adenylosuccinate synthase (ADSS), EC 6.3.4.4
   L-Aspartate + GTP + IMP -> 2 H+ + Orthophosphate + GDP + N6-1,2-dicarboxyethylAMP  (cytoplasm)

5. glutamine phosphoribosyldiphosphate amidotransferase (GLUPRT), EC 2.4.2.14
   H2O + L-Glutamine + PRPP -> L-Glutamate + Pyrophosphate + 5-phospho-beta-D-ribosylamine  (cytoplasm)

6. phosphoribosylaminoimidazolecarboxamide formyltransferase (AICART), EC 2.1.2.3
   10-Formyltetrahydrofolate + AICAR <-> Tetrahydrofolate + 5-formamido-1-5-phospho-D-ribosylimidazole-4-carboxamide  (cytoplasm)

7. IMP cyclohydrolase (IMPC), EC 2.1.2.3, 3.5.4.10
   H2O + IMP <-> 5-formamido-1-5-phospho-D-ribosylimidazole-4-carboxamide  (cytoplasm)

8. phosphoribosylglycinamide formyltransferase (GARFT), EC 2.1.2.2
   10-Formyltetrahydrofolate + N1-5-phospho-D-ribosylglycinamide <-> H+ + Tetrahydrofolate + N2-formyl-N1-5-phospho-D-ribosylglycinamide  (cytoplasm)

9. phosphoribosylformylglycinamidine synthase (PRFGS), EC 6.3.5.3
   H2O + ATP + L-Glutamine + N2-formyl-N1-5-phospho-D-ribosylglycinamide -> H+ + L-Glutamate + Orthophosphate + ADP + 2-formamido-N1-5-phospho-D-ribosylacetamidine  (cytoplasm)

10. phosphoribosylaminoimidazole synthase (PRAIS), EC 6.3.3.1
   ATP + 2-formamido-N1-5-phospho-D-ribosylacetamidine -> 2 H+ + Orthophosphate + ADP + AIR  (cytoplasm)

11. GAR transformylase-T (GART), EC 2.1.2, 2.1.2.-
   ATP + Formate + N1-5-phospho-D-ribosylglycinamide -> H+ + Orthophosphate + ADP + N2-formyl-N1-5-phospho-D-ribosylglycinamide  (cytoplasm)

12. aspartate carbamoyltransferase (ASPCT), EC 2.1.3.2
   L-Aspartate + Carbamoyl_phosphate -> H+ + Orthophosphate + N-carbamoyl-L-aspartate  (cytoplasm)

13. dihydroorotase (DHORTS), EC 3.5.2.3
   H+ + N-carbamoyl-L-aspartate <-> H2O + S-dihydroorotate  (cytoplasm)

14. orotate phosphoribosyltransferase (ORPT), EC 2.4.2.10
   PRPP + Orotate -> Pyrophosphate + Orotidine_5'-phosphate  (cytoplasm)

15. orotidine-5-phosphate decarboxylase (OMPDC), EC 4.1.1.23
   H+ + Orotidine_5'-phosphate -> CO2 + UMP  (cytoplasm)